Cardiolipin Biosynthesis CL(i-14:0/i-14:0/21:0/i-21:0) (PW531046)

Organism: Mus musculus
Category: Metabolic
Propagated by homology from PW402197

Summary:
Cardiolipin (CL) is an important component of the inner mitochondrial membrane where it constitutes about 20% of the total lipid composition. It is essential for the optimal function of numerous enzymes that are involved in mitochondrial energy metabolism (Wikipedia). Cardiolipin biosynthesis occurs mainly in the mitochondria, but there also exists an alternative synthesis route for CDP-diacylglycerol that takes place in the endoplasmic reticulum. This second route may supplement this pathway. All membrane-localized enzymes are coloured dark green in the image. First, dihydroxyacetone phosphate (or glycerone phosphate) from glycolysis is used by the cytosolic enzyme glycerol-3-phosphate dehydrogenase [NAD(+)] to synthesize sn-glycerol 3-phosphate. Second, the mitochondrial outer membrane enzyme glycerol-3-phosphate acyltransferase esterifies an acyl-group to the sn-1 position of sn-glycerol 3-phosphate to form 1-acyl-sn-glycerol 3-phosphate (lysophosphatidic acid or LPA). Third, the enzyme 1-acyl-sn-glycerol-3-phosphate acyltransferase converts LPA into phosphatidic acid (PA or 1,2-diacyl-sn-glycerol 3-phosphate) by esterifying an acyl-group to the sn-2 position of the glycerol backbone. PA is then transferred to the inner mitochondrial membrane to continue cardiolipin synthesis. Fourth, magnesium-dependent phosphatidate cytidylyltransferase catalyzes the conversion of PA into CDP-diacylglycerol. Fifth, CDP-diacylglycerol--glycerol-3-phosphate 3-phosphatidyltransferase synthesizes phosphatidylglycerophosphate (PGP). Sixth, phosphatidylglycerophosphatase and protein-tyrosine phosphatase dephosphorylates PGP to form phosphatidylglycerol (PG). Last, cardiolipin synthase catalyzes the synthesis of cardiolipin by transferring a phosphatidyl group from a second CDP-diacylglycerol to PG. It requires a divalent metal cation cofactor.

Reactions among these elements:
1. Dihydroxyacetone phosphate + NADH => Glycerol 3-phosphate + NAD; catalysed by Glycerol-3-phosphate dehydrogenase [NAD(+)], cytoplasmic (Gpd1)
2. Isotetradecanoyl-CoA + Glycerol 3-phosphate => Coenzyme A + LysoPA(i-14:0/0:0); catalysed by Glycerol-3-phosphate acyltransferase
3. LysoPA(i-14:0/0:0) + Isotetradecanoyl-CoA => PA(i-14:0/i-14:0) + Coenzyme A; catalysed by 1-Acyl-sn-glycerol-3-phosphate acyltransferase epsilon
4. Cytidine triphosphate + PA(i-14:0/i-14:0) => Pyrophosphate + CDP-DG(i-14:0/i-14:0); catalysed by Phosphatidate cytidylyltransferase 2
5. CDP-DG(i-14:0/i-14:0) + Glycerol 3-phosphate => PGP(i-14:0/i-14:0) + Cytidine monophosphate; catalysed by CDP-diacylglycerol--glycerol-3-phosphate 3-phosphatidyltransferase, mitochondrial

Proteins:
Glycerol-3-phosphate dehydrogenase [NAD(+)], cytoplasmic (Gpd1, P13707); Glycerol-3-phosphate dehydrogenase [NAD(+)], cytoplasmic (Gpd1, Q5DTS5); 1-Acyl-sn-glycerol-3-phosphate acyltransferase epsilon (Agpat5, Q9D1E8); 1-acyl-sn-glycerol-3-phosphate acyltransferase epsilon (Agpat5, Q8CGN6); Phosphatidate cytidylyltransferase 2 (Cds2, Q99L43); Phosphatidate cytidylyltransferase 2 (Cds2, Q6NSU1); CDP-diacylglycerol--glycerol-3-phosphate 3-phosphatidyltransferase, mitochondrial (Pgs1, Q8BHF7); CDP-diacylglycerol--glycerol-3-phosphate 3-phosphatidyltransferase, mitochondrial (Pgs1, Q8R4R7); Phosphatidylglycerophosphatase and protein-tyrosine phosphatase 1 (Ptpmt1, Q66GT5); Phosphatidylglycerophosphatase and protein-tyrosine phosphatase 1 (Ptpmt1, Q9D622); Glycerol-3-phosphate acyltransferase; Cardiolipin synthase

Genes in the diagram:
Gpam, Crls1

Metabolites:
CDP-DG(i-14:0/i-14:0); Coenzyme A; Cytidine monophosphate; Cytidine triphosphate; Dihydroxyacetone phosphate; Glycerol 3-phosphate; Hydrogen Ion; Isotetradecanoyl-CoA; LysoPA(i-14:0/0:0); NAD; NADH; PA(i-14:0/i-14:0); PG(16:0/16:0); PGP(i-14:0/i-14:0); Phosphate; Pyrophosphate; Water